Caprolactam degradation - Bradyrhizobium genosp. A
KEGG pathway bgea00930
Organism: Bradyrhizobium genosp. A (Prokaryotes > Bacteria > Alphaproteobacteria > Bradyrhizobium)
The steps and any description are KEGG's general ones. This genome's genes are matched to them by orthology.
Only part of this genome's gene assignments is listed here.
Class: Metabolism > Xenobiotics biodegradation and metabolism

Reactions
- epsilon-Caprolactone => 6-Hydroxyhexanoic acid. epsilon-Caprolactone + H2O <=> 6-Hydroxyhexanoic acid (R03751, EC 3.1.1.17). Catalysed by gluconolactonase: ACP2YP_29640, ACP2YP_30985.
- 5-Carboxy-2-pentenoyl-CoA => (3S)-3-Hydroxyadipyl-CoA. 5-Carboxy-2-pentenoyl-CoA + H2O <=> (3S)-3-Hydroxyadipyl-CoA (R06942, EC 4.2.1.17). Catalysed by enoyl-CoA hydratase: ACP2YP_13550.
- Cyclohexyl isocyanide => N-Cyclohexylformamide. N-Cyclohexylformamide <=> Cyclohexyl isocyanide + H2O (R05771, EC 4.2.1.103). Catalysed by cyclohexyl-isocyanide hydratase: ACP2YP_29295.
